Carbon metabolism - Komagataeibacter europaeus
KEGG pathway keu01200
Organism: Komagataeibacter europaeus (Prokaryotes > Bacteria > Alphaproteobacteria > Komagataeibacter)
Projected from a reference pathway through KEGG orthologs, so not all of it need apply to this organism.
Only part of this genome's gene assignments is listed here.
Class: Pathway map

Carbon metabolism is the most basic aspect of life. This map presents an overall view of central carbon metabolism, where the number of carbons is shown for each compound denoted by a circle, excluding a cofactor (CoA, CoM, THF, or THMPT) that is replaced by an asterisk. The map contains carbon utilization pathways of glycolysis (map00010), pentose phosphate pathway (map00030), and citrate cycle (map00020), and six known carbon fixation pathways (map00710 and map00720) as well as some pathways of methane metabolism (map00680). The six carbon fixation pathways are: (1) reductive pentose phosphate cycle (Calvin cycle) in plants and cyanobacteria that perform oxygenic photosynthesis, (2) reductive citrate cycle in photosynthetic green sulfur bacteria and some chemolithoautotrophs, (3) 3-hydroxypropionate bi-cycle in photosynthetic green nonsulfur bacteria, two variants of 4-hydroxybutyrate pathways in Crenarchaeota called (4) hydroxypropionate-hydroxybutyrate cycle and (5) dicarboxylate-hydroxybutyrate cycle, and (6) reductive acetyl-CoA pathway in methanogenic bacteria.

Pentose phosphate pathway (Pentose phosphate cycle) (module M00004, complete in this genome)
(1) beta-D-Glucose 6-phosphate => D-Glucono-1,5-lactone 6-phosphate. beta-D-Glucose 6-phosphate + NADP+ <=> D-Glucono-1,5-lactone 6-phosphate + NADPH + H+ (R02736, EC 1.1.1.363, 1.1.1.49). Catalysed by glucose-6-phosphate 1-dehydrogenase: g6pD (S101446_00746), S101446_01192, S101446_02454, S101446_02555. Alternatively: beta-D-Glucose 6-phosphate + NAD+ <=> D-Glucono-1,5-lactone 6-phosphate + NADH + H+ (R10907, EC 1.1.1.363). Catalysed by glucose-6-phosphate 1-dehydrogenase: g6pD, S101446_01192, S101446_02454, S101446_02555.
(2) D-Glucono-1,5-lactone 6-phosphate => 6-Phospho-D-gluconate. D-Glucono-1,5-lactone 6-phosphate + H2O <=> 6-Phospho-D-gluconate (R02035, EC 3.1.1.31). Catalysed by 6-phosphogluconolactonase: pglS (S101446_00748), S101446_02558; 6-phosphogluconolactonase: S101446_00954.
(3) 6-Phospho-D-gluconate => D-Ribulose 5-phosphate. 6-Phospho-D-gluconate + NADP+ <=> D-Ribulose 5-phosphate + CO2 + NADPH + H+ (R01528, EC 1.1.1.44). Catalysed by 6-phosphogluconate dehydrogenase: gntZ (S101446_00745), S101446_02554. Alternatively: 6-Phospho-D-gluconate + NAD+ <=> D-Ribulose 5-phosphate + CO2 + NADH + H+ (R10221, EC 1.1.1.343). Catalysed by 6-phosphogluconate dehydrogenase: gntZ, S101446_02554.
(4) D-Ribulose 5-phosphate <=> D-Xylulose 5-phosphate (R01529, EC 5.1.3.1). Catalysed by ribulose-phosphate 3-epimerase: S101446_02721.
(5) From the product of step 3: D-Ribulose 5-phosphate <=> D-Ribose 5-phosphate. D-Ribose 5-phosphate <=> D-Ribulose 5-phosphate (R01056, EC 5.3.1.6). Catalysed by ribose 5-phosphate isomerase A: rpiA (S101446_00749), S101446_02559.
(6) D-Ribose 5-phosphate + D-Xylulose 5-phosphate <=> Sedoheptulose 7-phosphate + D-Glyceraldehyde 3-phosphate. Sedoheptulose 7-phosphate + D-Glyceraldehyde 3-phosphate <=> D-Ribose 5-phosphate + D-Xylulose 5-phosphate (R01641, EC 2.2.1.1). Catalysed by transketolase: tktA (S101446_00743), S101446_02552, S101446_02796.
(7) Sedoheptulose 7-phosphate + D-Glyceraldehyde 3-phosphate <=> D-Erythrose 4-phosphate + D-Fructose 6-phosphate (R08575, EC 2.2.1.2). Catalysed by transaldolase / glucose-6-phosphate isomerase: talA (S101446_00744), S101446_02553.
(8) D-Erythrose 4-phosphate + D-Xylulose 5-phosphate <=> D-Fructose 6-phosphate + D-Glyceraldehyde 3-phosphate. D-Fructose 6-phosphate + D-Glyceraldehyde 3-phosphate <=> D-Erythrose 4-phosphate + D-Xylulose 5-phosphate (R01067, EC 2.2.1.1). Catalysed by transketolase: tktA, S101446_02552, S101446_02796.
(9) D-Fructose 6-phosphate <=> alpha-D-Glucose 6-phosphate. alpha-D-Glucose 6-phosphate <=> D-Fructose 6-phosphate (R13199, EC 5.3.1.9). Catalysed by transaldolase / glucose-6-phosphate isomerase: talA, S101446_02553.
(10) alpha-D-Glucose 6-phosphate <=> beta-D-Glucose 6-phosphate (R02739, EC 5.3.1.9). Catalysed by transaldolase / glucose-6-phosphate isomerase: talA, S101446_02553.

Glycolysis, core module involving three-carbon compounds (module M00002, complete in this genome)
(1) Glycerone phosphate <=> D-Glyceraldehyde 3-phosphate. D-Glyceraldehyde 3-phosphate <=> Glycerone phosphate (R01015, EC 5.3.1.1). Catalysed by triosephosphate isomerase (TIM): tpiA (S101446_01158).
(2) D-Glyceraldehyde 3-phosphate <=> 3-Phospho-D-glyceroyl phosphate. D-Glyceraldehyde 3-phosphate + Orthophosphate + NAD+ <=> 3-Phospho-D-glyceroyl phosphate + NADH + H+ (R01061, EC 1.2.1.12). Catalysed by glyceraldehyde 3-phosphate dehydrogenase (phosphorylating): gapA (S101446_02795).
(3) 3-Phospho-D-glyceroyl phosphate <=> 3-Phospho-D-glycerate. ATP + 3-Phospho-D-glycerate <=> ADP + 3-Phospho-D-glyceroyl phosphate (R01512, EC 2.7.2.3). Catalysed by phosphoglycerate kinase: S101446_02794.
(4) 3-Phospho-D-glycerate <=> 2-Phospho-D-glycerate. 2-Phospho-D-glycerate <=> 3-Phospho-D-glycerate (R01518, EC 5.4.2.12). Catalysed by 2,3-bisphosphoglycerate-independent phosphoglycerate mutase: gpmI (S101446_01470).
(5) 2-Phospho-D-glycerate <=> Phosphoenolpyruvate. 2-Phospho-D-glycerate <=> Phosphoenolpyruvate + H2O (R00658, EC 4.2.1.11). Catalysed by enolase 1/2/3: S101446_00974, S101446_03100.
(6) Phosphoenolpyruvate => Pyruvate. ATP + Pyruvate <=> ADP + Phosphoenolpyruvate (R00200, EC 2.7.1.40). Catalysed by pyruvate kinase: S101446_02257.

Citrate cycle, second carbon oxidation, 2-oxoglutarate => oxaloacetate (module M00011, complete in this genome)
(1) 2-Oxoglutarate + Enzyme N6-(lipoyl)lysine => [Dihydrolipoyllysine-residue succinyltransferase] S-succinyldihydrolipoyllysine. 2-Oxoglutarate + Thiamin diphosphate <=> 3-Carboxy-1-hydroxypropyl-ThPP + CO2 (R00621, EC 1.2.4.2). Catalysed by 2-oxoglutarate dehydrogenase E1 component: ogdH (S101446_02460). Then: 3-Carboxy-1-hydroxypropyl-ThPP + Enzyme N6-(lipoyl)lysine <=> [Dihydrolipoyllysine-residue succinyltransferase] S-succinyldihydrolipoyllysine + Thiamin diphosphate (R03316, EC 1.2.4.2). Catalysed by 2-oxoglutarate dehydrogenase E1 component: ogdH. Alternatively: 2-Oxoglutarate + Enzyme N6-(lipoyl)lysine <=> [Dihydrolipoyllysine-residue succinyltransferase] S-succinyldihydrolipoyllysine + CO2 (R01700, EC 1.2.4.2). Catalysed by 2-oxoglutarate dehydrogenase E1 component: ogdH.
(2) [Dihydrolipoyllysine-residue succinyltransferase] S-succinyldihydrolipoyllysine => Succinyl-CoA + Enzyme N6-(dihydrolipoyl)lysine. Succinyl-CoA + Enzyme N6-(dihydrolipoyl)lysine <=> CoA + [Dihydrolipoyllysine-residue succinyltransferase] S-succinyldihydrolipoyllysine (R02570, EC 2.3.1.61). Catalysed by 2-oxoglutarate dehydrogenase E2 component (dihydrolipoamide succinyltransferase): S101446_02461.
(3) Enzyme N6-(dihydrolipoyl)lysine => Enzyme N6-(lipoyl)lysine. Enzyme N6-(dihydrolipoyl)lysine + NAD+ <=> Enzyme N6-(lipoyl)lysine + NADH + H+ (R07618, EC 1.8.1.4). Catalysed by dihydrolipoyl dehydrogenase: pdhD (S101446_01148), S101446_02462.
(4) Succinyl-CoA <=> Succinate. ATP + Succinate + CoA <=> ADP + Orthophosphate + Succinyl-CoA (R00405, EC 6.2.1.5). Catalysed by succinyl-CoA synthetase alpha subunit: sucD (S101446_00032); succinyl-CoA synthetase beta subunit: sucC (S101446_00033). Alternatively: Succinyl-CoA + Acetate <=> Acetyl-CoA + Succinate (R10343, EC 2.8.3.18). Catalysed by succinyl-CoA:acetate CoA-transferase: aarC (S101446_01070).
(5) Succinate <=> Fumarate. Quinone + Succinate <=> Hydroquinone + Fumarate (R02164, EC 1.3.5.1). Catalysed by succinate dehydrogenase flavoprotein subunit: sdhA (S101446_02450); succinate dehydrogenase iron-sulfur subunit: sdhB (S101446_02449).
(6) Fumarate <=> (S)-Malate. (S)-Malate <=> Fumarate + H2O (R01082, EC 4.2.1.2). Catalysed by fumarate hydratase, class I: fumA (S101446_02527); fumarate hydratase, class II: fumC (S101446_02160).
(7) (S)-Malate => Oxaloacetate. (S)-Malate + Quinone <=> Oxaloacetate + Hydroquinone (R00361, EC 1.1.5.4). Catalysed by malate dehydrogenase (quinone): S101446_02901.

Citrate cycle, first carbon oxidation, oxaloacetate => 2-oxoglutarate (module M00010, complete in this genome)
(1) Oxaloacetate + Acetyl-CoA <=> Citrate. Citrate + CoA <=> Acetyl-CoA + H2O + Oxaloacetate (R00351, EC 2.3.3.1). Catalysed by citrate synthase: gltA (S101446_01074).
(2) Citrate => Isocitrate. Citrate <=> cis-Aconitate + H2O (R01325, EC 4.2.1.3). Catalysed by aconitate hydratase A / 2-methylisocitrate dehydratase: acnA (S101446_02412). Then: Isocitrate <=> cis-Aconitate + H2O (R01900, EC 4.2.1.3). Catalysed by aconitate hydratase A / 2-methylisocitrate dehydratase: acnA. Alternatively: Citrate <=> Isocitrate (R01324, EC 4.2.1.3). Catalysed by aconitate hydratase A / 2-methylisocitrate dehydratase: acnA.
(3) Isocitrate => 2-Oxoglutarate. Isocitrate + NADP+ <=> Oxalosuccinate + NADPH + H+ (R01899, EC 1.1.1.42). Catalysed by isocitrate dehydrogenase: idh1 (S101446_02102). Then: Oxalosuccinate <=> 2-Oxoglutarate + CO2 (R00268, EC 1.1.1.42). Catalysed by isocitrate dehydrogenase: idh1. Alternatively: Isocitrate + NADP+ <=> 2-Oxoglutarate + CO2 + NADPH + H+ (R00267, EC 1.1.1.42). Catalysed by isocitrate dehydrogenase: idh1. Alternatively: Isocitrate + NAD+ <=> 2-Oxoglutarate + CO2 + NADH + H+ (R00709, EC 1.1.1.41). Catalysed by isocitrate dehydrogenase (NAD+): idh3 (S101446_03035).

Entner-Doudoroff pathway, glucose-6P => glyceraldehyde-3P + pyruvate (module M00008, complete in this genome)
(1) beta-D-Glucose 6-phosphate => D-Glucono-1,5-lactone 6-phosphate. Reaction R02736 (g6pD, S101446_01192, S101446_02454, S101446_02555), as in step 1 of module M00004.
(2) D-Glucono-1,5-lactone 6-phosphate => 6-Phospho-D-gluconate. Reaction R02035 (pglS, S101446_02558, S101446_00954), as in step 2 of module M00004.
(3) 6-Phospho-D-gluconate => 2-Dehydro-3-deoxy-6-phospho-D-gluconate. 6-Phospho-D-gluconate <=> 2-Dehydro-3-deoxy-6-phospho-D-gluconate + H2O (R02036, EC 4.2.1.12). Catalysed by phosphogluconate dehydratase: S101446_02771.
(4) 2-Dehydro-3-deoxy-6-phospho-D-gluconate <=> D-Glyceraldehyde 3-phosphate + Pyruvate (R05605, EC 4.1.2.14). Catalysed by 2-dehydro-3-deoxyphosphogluconate aldolase / (4S)-4-hydroxy-2-oxoglutarate aldolase: S101446_02770.

Glycine cleavage system (module M00621, complete in this genome)
(1) Glycine + Lipoylprotein <=> [Protein]-S8-aminomethyldihydrolipoyllysine + CO2 (R03425, EC 1.4.4.2). Catalysed by glycine cleavage system P protein (glycine dehydrogenase): gldC (S101446_02783).
(2) [Protein]-S8-aminomethyldihydrolipoyllysine + Tetrahydrofolate <=> Dihydrolipoylprotein + 5,10-Methylenetetrahydrofolate + Ammonia (R04125, EC 2.1.2.10). Catalysed by glycine cleavage system T protein (aminomethyltransferase): S101446_02781.
(3) Dihydrolipoylprotein => Lipoylprotein. Dihydrolipoylprotein + NAD+ <=> Lipoylprotein + NADH + H+ (R03815, EC 1.8.1.4). Catalysed by dihydrolipoyl dehydrogenase: pdhD, S101446_02462.
(4) From the substrate of step 2: Glycine + Tetrahydrofolate => Ammonia + 5,10-Methylenetetrahydrofolate. Glycine + Tetrahydrofolate + NAD+ <=> 5,10-Methylenetetrahydrofolate + Ammonia + CO2 + NADH + H+ (R01221, EC 1.4.1.27). Catalysed by glycine cleavage system P protein (glycine dehydrogenase): gldC; dihydrolipoyl dehydrogenase: pdhD, S101446_02462; glycine cleavage system T protein (aminomethyltransferase): S101446_02781.

Serine biosynthesis, glycerate-3P => serine (module M00020, complete in this genome)
(1) 3-Phospho-D-glycerate => 3-Phosphonooxypyruvate. 3-Phospho-D-glycerate + NAD+ <=> 3-Phosphonooxypyruvate + NADH + H+ (R01513, EC 1.1.1.95). Catalysed by D-3-phosphoglycerate dehydrogenase / 2-oxoglutarate reductase: serA (S101446_00923).
(2) 3-Phosphonooxypyruvate => O-Phospho-L-serine. O-Phospho-L-serine + 2-Oxoglutarate <=> 3-Phosphonooxypyruvate + L-Glutamate (R04173, EC 2.6.1.52). Catalysed by phosphoserine aminotransferase: serC (S101446_02830).
(3) O-Phospho-L-serine => L-Serine. O-Phospho-L-serine + H2O <=> L-Serine + Orthophosphate (R00582, EC 3.1.3.3). Catalysed by phosphoserine phosphatase: serB (S101446_02213).

Cysteine biosynthesis, serine => cysteine (module M00021, complete in this genome)
(1) L-Serine => O-Acetyl-L-serine. L-Serine + Acetyl-CoA <=> O-Acetyl-L-serine + CoA (R00586, EC 2.3.1.30). Catalysed by serine O-acetyltransferase: cysE (S101446_02753).
(2) O-Acetyl-L-serine + Hydrogen sulfide => L-Cysteine. O-Acetyl-L-serine + Hydrogen sulfide <=> L-Cysteine + Acetate (R00897, EC 2.5.1.47). Catalysed by cysteine synthase: cysK (S101446_01801), S101446_01958.

Reductive pentose phosphate cycle (Calvin cycle) (module M00165, partly present)
(1) CO2 + D-Ribulose 1,5-bisphosphate => 3-Phospho-D-glycerate. Reaction R00024.
(2) 3-Phospho-D-glycerate <=> 3-Phospho-D-glyceroyl phosphate. Reaction R01512 (S101446_02794), as in step 3 of module M00002.
(3) 3-Phospho-D-glyceroyl phosphate <=> D-Glyceraldehyde 3-phosphate. Reaction R01061 (gapA), as in step 2 of module M00002.
(4) D-Glyceraldehyde 3-phosphate <=> Glycerone phosphate. Reaction R01015 (tpiA), as in step 1 of module M00002.
(5) D-Glyceraldehyde 3-phosphate + Glycerone phosphate <=> D-Fructose 1,6-bisphosphate. D-Fructose 1,6-bisphosphate <=> Glycerone phosphate + D-Glyceraldehyde 3-phosphate (R01068, EC 4.1.2.13). Catalysed by fructose-bisphosphate aldolase, class I: aldO (S101446_00550), S101446_00741; fructose-bisphosphate aldolase, class II: fbaA (S101446_00378).
(6) D-Fructose 1,6-bisphosphate => D-Fructose 6-phosphate. D-Fructose 1,6-bisphosphate + H2O <=> D-Fructose 6-phosphate + Orthophosphate (R00762, EC 3.1.3.11). Catalysed by fructose-1,6-bisphosphatase II / sedoheptulose-1,7-bisphosphatase: S101446_00377.
(7) D-Fructose 6-phosphate + D-Glyceraldehyde 3-phosphate <=> D-Erythrose 4-phosphate + D-Xylulose 5-phosphate. Reaction R01067 (tktA, S101446_02552, S101446_02796), as in step 8 of module M00004.
(8) D-Erythrose 4-phosphate + Glycerone phosphate => Sedoheptulose 1,7-bisphosphate. Sedoheptulose 1,7-bisphosphate <=> Glycerone phosphate + D-Erythrose 4-phosphate (R01829, EC 4.1.2.13). Catalysed by fructose-bisphosphate aldolase, class I: aldO, S101446_00741; fructose-bisphosphate aldolase, class II: fbaA.
(9) From the product of step 7: D-Erythrose 4-phosphate + D-Fructose 6-phosphate <=> Sedoheptulose 7-phosphate + D-Glyceraldehyde 3-phosphate. Reaction R08575 (talA, S101446_02553), as in step 7 of module M00004.
(10) From the product of step 8: Sedoheptulose 1,7-bisphosphate => Sedoheptulose 7-phosphate. Sedoheptulose 1,7-bisphosphate + H2O <=> Sedoheptulose 7-phosphate + Orthophosphate (R01845, EC 3.1.3.11, 3.1.3.37). Catalysed by fructose-1,6-bisphosphatase II / sedoheptulose-1,7-bisphosphatase: S101446_00377.
(11) Sedoheptulose 7-phosphate + D-Glyceraldehyde 3-phosphate <=> D-Ribose 5-phosphate + D-Xylulose 5-phosphate. Reaction R01641 (tktA, S101446_02552, S101446_02796), as in step 6 of module M00004.
(12) D-Ribose 5-phosphate <=> D-Ribulose 5-phosphate. Reaction R01056 (rpiA, S101446_02559), as in step 5 of module M00004.
(13) From the product of step 11: D-Xylulose 5-phosphate <=> D-Ribulose 5-phosphate. Reaction R01529 (S101446_02721), as in step 4 of module M00004.
(14) D-Ribulose 5-phosphate => D-Ribulose 1,5-bisphosphate. Reaction R01523.

C4-dicarboxylic acid cycle, NADP - malic enzyme type (module M00172, partly present)
(1) Phosphoenolpyruvate => Oxaloacetate. Orthophosphate + Oxaloacetate <=> H2O + Phosphoenolpyruvate + CO2 (R00345, EC 4.1.1.31). Catalysed by phosphoenolpyruvate carboxylase: S101446_01349.
(2) Oxaloacetate <=> (S)-Malate. Reaction R00343.
(3) (S)-Malate <=> Pyruvate + CO2. Reaction R00216.
(4) Pyruvate => Phosphoenolpyruvate. ATP + Pyruvate + Orthophosphate <=> AMP + Phosphoenolpyruvate + Diphosphate (R00206, EC 2.7.9.1). Catalysed by pyruvate, orthophosphate dikinase: ppdK (S101446_01611).

Further reactions
  Acetyl-CoA => Malonyl-CoA. ATP + Acetyl-CoA + HCO3- <=> ADP + Orthophosphate + Malonyl-CoA (R00742, EC 6.4.1.2). Catalysed by acetyl-CoA carboxylase, biotin carboxylase subunit: accC (S101446_00567), S101446_02403; acetyl-CoA carboxylase carboxyl transferase subunit alpha: accA (S101446_02889); acetyl-CoA carboxylase carboxyl transferase subunit beta: accD (S101446_02351); acetyl-CoA carboxylase biotin carboxyl carrier protein: S101446_00566, S101446_00568.
  alpha-D-Glucose => alpha-D-Glucose 6-phosphate. ATP + alpha-D-Glucose <=> ADP + alpha-D-Glucose 6-phosphate (R01786, EC 2.7.1.2). Catalysed by glucokinase: S101446_03072.
  Hydrogen peroxide => Oxygen. 2 Hydrogen peroxide <=> Oxygen + 2 H2O (R00009, EC 1.11.1.6). Catalysed by catalase: katE (S101446_00414).
  Glycine => L-Serine. 5,10-Methylenetetrahydrofolate + Glycine + H2O <=> Tetrahydrofolate + L-Serine (R00945, EC 2.1.2.1). Catalysed by glycine hydroxymethyltransferase: glyA (S101446_00991).
  D-Glycerate => 2-Phospho-D-glycerate. D-Glycerate + ATP <=> 2-Phospho-D-glycerate + ADP (R08572, EC 2.7.1.165). Catalysed by glycerate 2-kinase: S101446_02803.
  (S)-Malate <=> Pyruvate. (S)-Malate + NAD+ <=> Pyruvate + CO2 + NADH + H+ (R00214, EC 1.1.1.38). Catalysed by malate dehydrogenase (oxaloacetate-decarboxylating): sfcA (S101446_00365).
  Acetate <=> Acetyl phosphate. ATP + Acetate <=> ADP + Acetyl phosphate (R00315, EC 2.7.2.1). Catalysed by acetate kinase: S101446_02247.
  10-Formyltetrahydrofolate => 5,10-Methenyltetrahydrofolate. 5,10-Methenyltetrahydrofolate + H2O <=> 10-Formyltetrahydrofolate + H+ (R01655, EC 3.5.4.9). Catalysed by methylenetetrahydrofolate dehydrogenase (NADP+) / methenyltetrahydrofolate cyclohydrolase: folD (S101446_00760), S101446_02375.
  5,10-Methenyltetrahydrofolate => 5,10-Methylenetetrahydrofolate. 5,10-Methylenetetrahydrofolate + NADP+ <=> 5,10-Methenyltetrahydrofolate + NADPH (R01220, EC 1.5.1.5). Catalysed by methylenetetrahydrofolate dehydrogenase (NADP+) / methenyltetrahydrofolate cyclohydrolase: folD, S101446_02375.
  D-Ribose 5-phosphate <=> 5-Phospho-alpha-D-ribose 1-diphosphate. ATP + D-Ribose 5-phosphate <=> AMP + 5-Phospho-alpha-D-ribose 1-diphosphate (R01049, EC 2.7.6.1). Catalysed by ribose-phosphate pyrophosphokinase: prpS (S101446_02659).
  (Z)-But-2-ene-1,2,3-tricarboxylate <=> (2S,3R)-3-Hydroxybutane-1,2,3-tricarboxylate. (2S,3R)-3-Hydroxybutane-1,2,3-tricarboxylate <=> (Z)-But-2-ene-1,2,3-tricarboxylate + H2O (R04425, EC 4.2.1.99). Catalysed by aconitate hydratase A / 2-methylisocitrate dehydratase: acnA.
  Pyruvate => Acetyl-CoA. Pyruvate + CoA + NAD+ <=> Acetyl-CoA + CO2 + NADH + H+ (R00209, EC 1.2.1.104). Catalysed by pyruvate dehydrogenase E1 component subunit alpha: pdhA (S101446_01151); pyruvate dehydrogenase E1 component subunit beta: S101446_01150; dihydrolipoyl dehydrogenase: pdhD, S101446_02462; pyruvate dehydrogenase E2 component (dihydrolipoyllysine-residue acetyltransferase): dlsT (S101446_01149), S101446_03130.
  2-Oxoglutarate => Succinyl-CoA. 2-Oxoglutarate + CoA + NAD+ <=> Succinyl-CoA + CO2 + NADH + H+ (R08549, EC 1.2.1.105). Catalysed by 2-oxoglutarate dehydrogenase E1 component: ogdH; dihydrolipoyl dehydrogenase: pdhD, S101446_02462; 2-oxoglutarate dehydrogenase E2 component (dihydrolipoamide succinyltransferase): S101446_02461.
  alpha-D-Glucose 6-phosphate <=> beta-D-Fructose 6-phosphate (R02740, EC 5.3.1.9). Catalysed by transaldolase / glucose-6-phosphate isomerase: talA, S101446_02553.
  L-Serine => Ammonia + Pyruvate. L-Serine <=> Pyruvate + Ammonia (R00220, EC 4.3.1.19). Catalysed by threonine dehydratase: ilvA (S101446_01467).
  D-Gluconic acid => 6-Phospho-D-gluconate. ATP + D-Gluconic acid <=> ADP + 6-Phospho-D-gluconate (R01737, EC 2.7.1.12). Catalysed by gluconokinase: gntK (S101446_00209), S101446_01400, S101446_02560.
  Formaldehyde => Formate. S-Formylglutathione + H2O <=> Formate + Glutathione (R00527, EC 3.1.2.12). Catalysed by S-formylglutathione hydrolase: frmB (S101446_01055), S101446_03510.
  Formaldehyde => Formate. Formaldehyde + NAD+ + H2O <=> Formate + NADH + H+ (R00604, EC 1.2.1.46). Catalysed by glutathione-independent formaldehyde dehydrogenase: fdhA (S101446_00707).
  Formaldehyde => Formate. S-(Hydroxymethyl)glutathione + NAD+ <=> S-Formylglutathione + NADH + H+ (R06983, EC 1.1.1.284). Catalysed by S-(hydroxymethyl)glutathione dehydrogenase / alcohol dehydrogenase: adhP (S101446_01056), frmA (S101446_03508).
  D-Glucono-1,5-lactone => D-Gluconic acid. D-Glucono-1,5-lactone + H2O <=> D-Gluconic acid (R01519, EC 3.1.1.17). Catalysed by gluconolactonase: S101446_02159.

Modules complete in this genome
  Serine biosynthesis, glycerate-3P => serine (M00020)
  Cysteine biosynthesis, serine => cysteine (M00021)
  Citrate cycle, first carbon oxidation, oxaloacetate => 2-oxoglutarate (M00010)
  Citrate cycle, second carbon oxidation, 2-oxoglutarate => oxaloacetate (M00011)
  Glycolysis, core module involving three-carbon compounds (M00002)
  Pentose phosphate pathway (Pentose phosphate cycle) (M00004)
  PRPP biosynthesis, ribose-5P => PRPP (M00005)
  Pentose phosphate pathway, oxidative phase, glucose-6P => ribulose-5P (M00006)
  Pentose phosphate pathway, non-oxidative phase, fructose-6P => ribose-5P (M00007)
  Entner-Doudoroff pathway, glucose-6P => glyceraldehyde-3P + pyruvate (M00008)
  Glycine cleavage system (M00621)
  Pyruvate oxidation, pyruvate => acetyl-CoA (M00307)
